One subsystem of AGORA2 Staphylococcus aureus subsp aureus NCTC 8325, a genome-scale metabolic model of Staphylococcus aureus subsp aureus NCTC 8325, version 2.01: 5 reactions and 3 genes.

1. beta-fructofuranosidase, EC 3.2.1.26
   H2O + Sucrose 6-phosphate -> D-Fructose + D-Glucose 6-phosphate  (cytosol)

2. Alpha-Glucosidase, EC 3.2.1.20
   H2O + Maltose -> 2 D-glucose  (cytosol)
   Genes: SAOUHSC_01601

3. maltose-6-phosphate hydrolase, EC 3.2.1.122
   H2O + Maltose 6-phosphate -> D-Glucose 6-phosphate + D-glucose  (cytosol)

4. maltose O-acetyltransferase, EC 2.3.1.79
   Acetyl-CoA + Maltose <-> Acetyl-maltose + CoA  (cytosol)
   Genes: SAOUHSC_02871

5. trehalose-6-phosphate hydrolase, EC 3.2.1.93
   H2O + alpha,alpha-Trehalose 6-phosphate -> D-Glucose 6-phosphate + D-glucose  (cytosol)
   Genes: SAOUHSC_00438

Genes: SAOUHSC_01601, SAOUHSC_02871, SAOUHSC_00438

Subsystem: Starch and sucrose metabolism